Glutathione metabolism in Roseburia inulinivorans (metagenomic species pangenome msp_0072)
Subsystem of Gut microbiome atlas model msp_0072, a genome-scale metabolic model of Roseburia inulinivorans (metagenomic species pangenome msp_0072). It holds 4 reactions.
The model file names no subsystems; reactions are grouped by the subsystem or pathway that their identifiers have in BiGG, VMH, KEGG or MetaCyc, so a group may be only a fragment of its pathway.

1. Isocitrate:NADP+ oxidoreductase (decarboxylating), EC 1.1.1.42
   NADP + Isocitrate -> NADPH + CO2 + 2-Oxoglutarate  (cytosol)

2. glutathione hydralase (periplasmic), EC 2.3.2.2, 3.4.11.4
   H2O + GSH <-> L-Glutamate + Cys-Gly  (cytosol)

3. membrane alanyl aminopeptidase, EC 3.4.11.2, 3.4.11.1, 3.4.11.23, 3.4.13.3
   H2O + Cys-Gly <-> Glycine + L-Cysteine  (cytosol)

4. S-adenosylmethioninamine:cadaverine 3-aminopropyltransferase, EC 2.5.1.16
   S-Adenosylmethioninamine + Cadaverine -> H+ + 5-Methylthioadenosine + Aminopropylcadaverine  (cytosol)